Biosynthesis of cofactors - Azospira inquinata (part 1 of 2)
KEGG pathway aiq01240
Organism: Azospira inquinata (Prokaryotes > Bacteria > Betaproteobacteria > Azospira)
Derived from the reference map by orthology, which does not show that the pathway is active here.
Only part of this genome's gene assignments is listed here.
Class: Pathway map

Heme biosynthesis, plants and bacteria, glutamate => heme (module M00121, complete in this genome):
1) L-Glutamate => L-Glutamyl-tRNA(Glu). tRNA(Glu) + L-Glutamate + ATP <=> L-Glutamyl-tRNA(Glu) + Diphosphate + AMP (R05578, EC 6.1.1.17). Catalysed by glutamyl-tRNA synthetase: Azoinq_13170.
2) L-Glutamyl-tRNA(Glu) => (S)-4-Amino-5-oxopentanoate. L-Glutamyl-tRNA(Glu) + NADPH + H+ <=> (S)-4-Amino-5-oxopentanoate + tRNA(Glu) + NADP+ (R04109, EC 1.2.1.70). Catalysed by glutamyl-tRNA reductase: Azoinq_10055.
3) (S)-4-Amino-5-oxopentanoate => 5-Aminolevulinate. 5-Aminolevulinate <=> (S)-4-Amino-5-oxopentanoate (R02272, EC 5.4.3.8). Catalysed by glutamate-1-semialdehyde 2,1-aminomutase: hemL (Azoinq_05895).
4) 5-Aminolevulinate => Porphobilinogen. 2 5-Aminolevulinate <=> Porphobilinogen + 2 H2O (R00036, EC 4.2.1.24). Catalysed by porphobilinogen synthase: hemB (Azoinq_04665).
5) Porphobilinogen => Hydroxymethylbilane. 4 Porphobilinogen + H2O <=> Hydroxymethylbilane + 4 Ammonia (R00084, EC 2.5.1.61). Catalysed by hydroxymethylbilane synthase: hemC (Azoinq_10135).
6) Hydroxymethylbilane => Uroporphyrinogen III. Hydroxymethylbilane <=> Uroporphyrinogen III + H2O (R03165, EC 4.2.1.75). Catalysed by uroporphyrinogen-III synthase: Azoinq_10140.
7) Uroporphyrinogen III => Coproporphyrinogen III. Uroporphyrinogen III <=> Coproporphyrinogen III + 4 CO2 (R03197, EC 4.1.1.37). Catalysed by uroporphyrinogen decarboxylase: Azoinq_06845.
8) Coproporphyrinogen III => Protoporphyrinogen IX. Coproporphyrinogen III + Oxygen <=> Protoporphyrinogen IX + 2 CO2 + 2 H2O (R03220, EC 1.3.3.3). Catalysed by coproporphyrinogen III oxidase: hemF (Azoinq_10160). Alternatively: Coproporphyrinogen III + 2 S-Adenosyl-L-methionine <=> Protoporphyrinogen IX + 2 CO2 + 2 L-Methionine + 2 5'-Deoxyadenosine (R06895, EC 1.3.98.3). Catalysed by oxygen-independent coproporphyrinogen III oxidase: hemN (Azoinq_10690).
9) Protoporphyrinogen IX => Protoporphyrin. Reaction R03222 or R09489 or R12605.
10) Protoporphyrin => Heme. Protoporphyrin + Fe2+ <=> Heme + 2 H+ (R00310, EC 4.98.1.1). Catalysed by protoporphyrin/coproporphyrin ferrochelatase: Azoinq_12035.

Cobalamin biosynthesis, cobyrinate a,c-diamide => cobalamin (module M00122, complete in this genome):
1) Cob(II)yrinate a,c diamide => Adenosyl cobyrinate a,c diamide. 2 ATP + 2 Cob(II)yrinate a,c diamide + [Reduced NADPH---hemoprotein reductase] <=> 2 Triphosphate + 2 Adenosyl cobyrinate a,c diamide + [Oxidized NADPH---hemoprotein reductase] (R12184, EC 2.5.1.17). Catalysed by cob(I)alamin adenosyltransferase: Azoinq_02855; cob(I)alamin adenosyltransferase: cobO (Azoinq_08245).
2) Adenosyl cobyrinate a,c diamide => Adenosyl cobyrinate hexaamide. Adenosyl cobyrinate a,c diamide + 4 L-Glutamine + 4 ATP + 4 H2O <=> Adenosyl cobyrinate hexaamide + 4 L-Glutamate + 4 Orthophosphate + 4 ADP (R05225, EC 6.3.5.10). Catalysed by adenosylcobyric acid synthase: Azoinq_08450.
3) Adenosyl cobyrinate hexaamide => Adenosyl cobinamide. ATP + Adenosyl cobyrinate hexaamide + (R)-1-Aminopropan-2-ol <=> ADP + Orthophosphate + Adenosyl cobinamide (R07302, EC 6.3.1.10). Catalysed by adenosylcobinamide-phosphate synthase: Azoinq_08445, Azoinq_11620.
4) Adenosyl cobinamide => Adenosyl cobinamide phosphate. Adenosyl cobinamide + ATP <=> Adenosyl cobinamide phosphate + ADP (R05221, EC 2.7.1.156). Catalysed by adenosylcobinamide kinase / adenosylcobinamide-phosphate guanylyltransferase: cobU (Azoinq_08455). Alternatively: Adenosyl cobinamide + GTP <=> Adenosyl cobinamide phosphate + GDP (R06558, EC 2.7.1.156). Catalysed by adenosylcobinamide kinase / adenosylcobinamide-phosphate guanylyltransferase: cobU.
- Alternative to steps 3-4: Adenosyl cobyrinate hexaamide => Adenosyl cobinamide phosphate. Adenosyl cobyrinate hexaamide + D-1-Aminopropan-2-ol O-phosphate + ATP <=> Adenosyl cobinamide phosphate + ADP + Orthophosphate (R06529, EC 6.3.1.10). Catalysed by adenosylcobinamide-phosphate synthase: Azoinq_08445, Azoinq_11620.
5) Adenosyl cobinamide phosphate => Adenosine-GDP-cobinamide. Adenosyl cobinamide phosphate + GTP <=> Adenosine-GDP-cobinamide + Diphosphate (R05222, EC 2.7.7.62). Catalysed by adenosylcobinamide kinase / adenosylcobinamide-phosphate guanylyltransferase: cobU.
6) New starting compound: Dimethylbenzimidazole => N1-(5-Phospho-alpha-D-ribosyl)-5,6-dimethylbenzimidazole. Nicotinate D-ribonucleotide + Dimethylbenzimidazole <=> Nicotinate + N1-(5-Phospho-alpha-D-ribosyl)-5,6-dimethylbenzimidazole + H+ (R04148, EC 2.4.2.21). Catalysed by nicotinate-nucleotide--dimethylbenzimidazole phosphoribosyltransferase: cobT (Azoinq_08460).
7) N1-(5-Phospho-alpha-D-ribosyl)-5,6-dimethylbenzimidazole => alpha-Ribazole. N1-(5-Phospho-alpha-D-ribosyl)-5,6-dimethylbenzimidazole + H2O <=> alpha-Ribazole + Orthophosphate (R04594, EC 3.1.3.73). Catalysed by alpha-ribazole phosphatase: cobC (Azoinq_08470).
8) Adenosine-GDP-cobinamide + alpha-Ribazole => Cobamide coenzyme. Cobamide coenzyme + GMP <=> Adenosine-GDP-cobinamide + alpha-Ribazole (R05223, EC 2.7.8.26). Catalysed by adenosylcobinamide-GDP ribazoletransferase: Azoinq_08465.

Pimeloyl-ACP biosynthesis, BioC-BioH pathway, malonyl-ACP => pimeloyl-ACP (module M00572, complete in this genome):
1) Malonyl-[acyl-carrier protein] => Malonyl-[acp] methyl ester. S-Adenosyl-L-methionine + Malonyl-[acyl-carrier protein] <=> S-Adenosyl-L-homocysteine + Malonyl-[acp] methyl ester (R09543, EC 2.1.1.197). Catalysed by malonyl-CoA O-methyltransferase: bioC (Azoinq_01665), Azoinq_04680.
2) Malonyl-[acp] methyl ester => 3-Ketoglutaryl-[acp] methyl ester. Malonyl-[acp] methyl ester + Malonyl-[acyl-carrier protein] <=> 3-Ketoglutaryl-[acp] methyl ester + CO2 + Acyl-carrier protein (R10115, EC 2.3.1.179). Catalysed by 3-oxoacyl-[acyl-carrier-protein] synthase II: fabF (Azoinq_14390).
3) 3-Ketoglutaryl-[acp] methyl ester => 3-Hydroxyglutaryl-[acp] methyl ester. 3-Ketoglutaryl-[acp] methyl ester + NADPH + H+ <=> 3-Hydroxyglutaryl-[acp] methyl ester + NADP+ (R10116, EC 1.1.1.100). Catalysed by 3-oxoacyl-[acyl-carrier protein] reductase: fabG (Azoinq_14400).
4) 3-Hydroxyglutaryl-[acp] methyl ester => Enoylglutaryl-[acp] methyl ester. 3-Hydroxyglutaryl-[acp] methyl ester <=> Enoylglutaryl-[acp] methyl ester + H2O (R10117, EC 4.2.1.59). Catalysed by 3-hydroxyacyl-[acyl-carrier-protein] dehydratase: fabZ (Azoinq_00160).
5) Enoylglutaryl-[acp] methyl ester => Glutaryl-[acp] methyl ester. Enoylglutaryl-[acp] methyl ester + NADPH + H+ <=> Glutaryl-[acp] methyl ester + NADP+ (R10118, EC 1.3.1.10). Catalysed by enoyl-[acyl-carrier protein] reductase I: fabI (Azoinq_01580), Azoinq_13485.
6) Glutaryl-[acp] methyl ester => 3-Ketopimeloyl-[acp] methyl ester. Glutaryl-[acp] methyl ester + Malonyl-[acyl-carrier protein] <=> 3-Ketopimeloyl-[acp] methyl ester + CO2 + Acyl-carrier protein (R10119, EC 2.3.1.179). Catalysed by 3-oxoacyl-[acyl-carrier-protein] synthase II: fabF.
7) 3-Ketopimeloyl-[acp] methyl ester => 3-Hydroxypimeloyl-[acp] methyl ester. 3-Ketopimeloyl-[acp] methyl ester + NADPH + H+ <=> 3-Hydroxypimeloyl-[acp] methyl ester + NADP+ (R10120, EC 1.1.1.100). Catalysed by 3-oxoacyl-[acyl-carrier protein] reductase: fabG.
8) 3-Hydroxypimeloyl-[acp] methyl ester => Enoylpimeloyl-[acp] methyl ester. 3-Hydroxypimeloyl-[acp] methyl ester <=> Enoylpimeloyl-[acp] methyl ester + H2O (R10121, EC 4.2.1.59). Catalysed by 3-hydroxyacyl-[acyl-carrier-protein] dehydratase: fabZ.
9) Enoylpimeloyl-[acp] methyl ester => Pimeloyl-[acyl-carrier protein] methyl ester. Enoylpimeloyl-[acp] methyl ester + NADPH + H+ <=> Pimeloyl-[acyl-carrier protein] methyl ester + NADP+ (R10122, EC 1.3.1.10). Catalysed by enoyl-[acyl-carrier protein] reductase I: fabI, Azoinq_13485.
10) Pimeloyl-[acyl-carrier protein] methyl ester => Pimeloyl-[acyl-carrier protein]. Pimeloyl-[acyl-carrier protein] methyl ester + H2O <=> Pimeloyl-[acyl-carrier protein] + Methanol (R09725, EC 3.1.1.85). Catalysed by pimeloyl-[acyl-carrier protein] methyl ester esterase: Azoinq_01660.

Ubiquinone biosynthesis, prokaryotes, chorismate (+ polyprenyl-PP) => ubiquinol (module M00117, complete in this genome):
1) Chorismate <=> 4-Hydroxybenzoate. 4-Hydroxybenzoate + Pyruvate <=> Chorismate (R01302, EC 4.1.3.40). Catalysed by chorismate lyase: Azoinq_11435.
2) 4-Hydroxybenzoate + all-trans-Polyprenyl diphosphate => 4-Hydroxy-3-polyprenylbenzoate. all-trans-Polyprenyl diphosphate + 4-Hydroxybenzoate <=> 4-Hydroxy-3-polyprenylbenzoate + Diphosphate (R05000, EC 2.5.1.39). Catalysed by 4-hydroxybenzoate polyprenyltransferase: ubiA (Azoinq_09515).
3) 4-Hydroxy-3-polyprenylbenzoate => 2-Polyprenylphenol. 2-Polyprenylphenol + CO2 <=> 4-Hydroxy-3-polyprenylbenzoate (R04985, EC 4.1.1.98). Catalysed by 4-hydroxy-3-polyprenylbenzoate decarboxylase: ubiD (Azoinq_09520); flavin prenyltransferase: Azoinq_07765.
4) 2-Polyprenylphenol => 2-Polyprenyl-6-hydroxyphenol. 2-Polyprenylphenol + NADPH + H+ + Oxygen <=> 2-Polyprenyl-6-hydroxyphenol + NADP+ + H2O (R08768, EC 1.14.13.240). Catalysed by 2-polyprenylphenol 6-hydroxylase: Azoinq_09490.
5) 2-Polyprenyl-6-hydroxyphenol => 2-Polyprenyl-6-methoxyphenol. 2-Polyprenyl-6-hydroxyphenol + S-Adenosyl-L-methionine <=> 2-Polyprenyl-6-methoxyphenol + S-Adenosyl-L-homocysteine (R08769, EC 2.1.1.222). Catalysed by 2-polyprenyl-6-hydroxyphenyl methylase / 3-demethylubiquinone-9 3-methyltransferase: ubiG (Azoinq_13225).
6) 2-Polyprenyl-6-methoxyphenol => 2-Methoxy-6-all-trans-polyprenyl-1,4-benzoquinol. Reaction R12658.
7) 2-Methoxy-6-all-trans-polyprenyl-1,4-benzoquinol => 5-Methoxy-2-methyl-3-(all-trans-polyprenyl)benzene-1,4-diol. S-Adenosyl-L-methionine + 2-Methoxy-6-all-trans-polyprenyl-1,4-benzoquinol <=> S-Adenosyl-L-homocysteine + 5-Methoxy-2-methyl-3-(all-trans-polyprenyl)benzene-1,4-diol (R09737, EC 2.1.1.201). Catalysed by demethylmenaquinone methyltransferase / 2-methoxy-6-polyprenyl-1,4-benzoquinol methylase: ubiE (Azoinq_07290).
8) 5-Methoxy-2-methyl-3-(all-trans-polyprenyl)benzene-1,4-diol => 3-Demethylubiquinol. 5-Methoxy-2-methyl-3-(all-trans-polyprenyl)benzene-1,4-diol + Reduced acceptor + Oxygen <=> 3-Demethylubiquinol + Acceptor + H2O (R12067, EC 1.14.99.60). Catalysed by 3-demethoxyubiquinol 3-hydroxylase: coq7 (Azoinq_04560).
9) 3-Demethylubiquinol => Ubiquinol. S-Adenosyl-L-methionine + 3-Demethylubiquinol <=> S-Adenosyl-L-homocysteine + Ubiquinol (R12657, EC 2.1.1.64). Catalysed by 2-polyprenyl-6-hydroxyphenyl methylase / 3-demethylubiquinone-9 3-methyltransferase: ubiG.

Tetrahydrofolate biosynthesis, GTP => THF (module M00126, complete in this genome):
1) GTP => Formamidopyrimidine nucleoside triphosphate. GTP + H2O <=> Formamidopyrimidine nucleoside triphosphate (R00428, EC 3.5.4.16). Catalysed by GTP cyclohydrolase IB: Azoinq_03100.
2) Formamidopyrimidine nucleoside triphosphate => 2,5-Diaminopyrimidine nucleoside triphosphate. Formamidopyrimidine nucleoside triphosphate + H2O <=> 2,5-Diaminopyrimidine nucleoside triphosphate + Formate (R05046, EC 3.5.4.16). Catalysed by GTP cyclohydrolase IB: Azoinq_03100.
3) 2,5-Diaminopyrimidine nucleoside triphosphate <=> 2,5-Diamino-6-(5'-triphosphoryl-3',4'-trihydroxy-2'-oxopentyl)-amino-4-oxopyrimidine (R05048, EC 3.5.4.16). Catalysed by GTP cyclohydrolase IB: Azoinq_03100.
4) 2,5-Diamino-6-(5'-triphosphoryl-3',4'-trihydroxy-2'-oxopentyl)-amino-4-oxopyrimidine => 7,8-Dihydroneopterin 3'-triphosphate. 7,8-Dihydroneopterin 3'-triphosphate + H2O <=> 2,5-Diamino-6-(5'-triphosphoryl-3',4'-trihydroxy-2'-oxopentyl)-amino-4-oxopyrimidine (R04639, EC 3.5.4.16). Catalysed by GTP cyclohydrolase IB: Azoinq_03100.
5) 7,8-Dihydroneopterin 3'-triphosphate => Dihydroneopterin phosphate. 7,8-Dihydroneopterin 3'-triphosphate + H2O <=> Dihydroneopterin phosphate + Diphosphate (R04638, EC 3.6.1.67). Catalysed by dihydroneopterin triphosphate diphosphatase: nudB (Azoinq_04640).
6) Dihydroneopterin phosphate => 7,8-Dihydroneopterin. Reaction R04621.
7) 7,8-Dihydroneopterin => 6-(Hydroxymethyl)-7,8-dihydropterin. 7,8-Dihydroneopterin <=> Glycolaldehyde + 6-(Hydroxymethyl)-7,8-dihydropterin (R03504, EC 4.1.2.25). Catalysed by 7,8-dihydroneopterin aldolase/epimerase/oxygenase: Azoinq_09425.
8) 6-(Hydroxymethyl)-7,8-dihydropterin => 6-Hydroxymethyl-7,8-dihydropterin diphosphate. ATP + 6-(Hydroxymethyl)-7,8-dihydropterin <=> AMP + 6-Hydroxymethyl-7,8-dihydropterin diphosphate (R03503, EC 2.7.6.3). Catalysed by 2-amino-4-hydroxy-6-hydroxymethyldihydropteridine diphosphokinase: folK (Azoinq_10365).
9) From the product of step 7: 6-(Hydroxymethyl)-7,8-dihydropterin => Dihydropteroate. 6-(Hydroxymethyl)-7,8-dihydropterin + 4-Aminobenzoate <=> Dihydropteroate + H2O (R03066, EC 2.5.1.15). Catalysed by dihydropteroate synthase: folP (Azoinq_12115).
10) From the product of step 8: 6-Hydroxymethyl-7,8-dihydropterin diphosphate => Dihydropteroate. 6-Hydroxymethyl-7,8-dihydropterin diphosphate + 4-Aminobenzoate <=> Diphosphate + Dihydropteroate (R03067, EC 2.5.1.15). Catalysed by dihydropteroate synthase: folP.
11) Dihydropteroate => Dihydrofolate. ATP + Dihydropteroate + L-Glutamate <=> ADP + Orthophosphate + Dihydrofolate (R02237, EC 6.3.2.12, 6.3.2.17). Catalysed by dihydrofolate synthase / folylpolyglutamate synthase: folC (Azoinq_11890).
12) Dihydrofolate <=> Tetrahydrofolate. Tetrahydrofolate + NAD+ <=> Dihydrofolate + NADH + H+ (R00936, EC 1.5.1.3). Catalysed by dihydrofolate reductase: Azoinq_04895. Alternatively: Tetrahydrofolate + NADP+ <=> Dihydrofolate + NADPH + H+ (R00939, EC 1.5.1.3). Catalysed by dihydrofolate reductase: Azoinq_04895.

Pyrimidine ribonucleotide biosynthesis, UMP => UDP/UTP,CDP/CTP (module M00052, complete in this genome):
1) UMP <=> UDP. ATP + UMP <=> ADP + UDP (R00158, EC 2.7.4.22). Catalysed by uridylate kinase: Azoinq_00205.
2) UDP <=> UTP. ATP + UDP <=> ADP + UTP (R00156, EC 2.7.4.6). Catalysed by nucleoside-diphosphate kinase: ndk (Azoinq_12840).
3) UTP => CTP. ATP + UTP + Ammonia <=> ADP + Orthophosphate + CTP (R00571, EC 6.3.4.2). Catalysed by CTP synthase: Azoinq_01215. Alternatively: ATP + UTP + L-Glutamine + H2O <=> ADP + Orthophosphate + CTP + L-Glutamate (R00573, EC 6.3.4.2). Catalysed by CTP synthase: Azoinq_01215.
4) CTP <=> CDP. ATP + CDP <=> ADP + CTP (R00570, EC 2.7.4.6). Catalysed by nucleoside-diphosphate kinase: ndk.

NAD biosynthesis, aspartate => quinolinate => NAD (module M00115, complete in this genome):
1) L-Aspartate => Iminoaspartate. L-Aspartate + Oxygen <=> Iminoaspartate + Hydrogen peroxide (R00481, EC 1.4.3.16). Catalysed by L-aspartate oxidase: nadB (Azoinq_14380).
2) Iminoaspartate => Quinolinate. Quinolinate + 2 H2O + Orthophosphate <=> Iminoaspartate + Glycerone phosphate (R04292, EC 2.5.1.72). Catalysed by quinolinate synthase: nadA (Azoinq_09135).
3) Quinolinate => Nicotinate D-ribonucleotide. Nicotinate D-ribonucleotide + Diphosphate + CO2 <=> Quinolinate + 5-Phospho-alpha-D-ribose 1-diphosphate (R03348, EC 2.4.2.19). Catalysed by nicotinate-nucleotide pyrophosphorylase (carboxylating): Azoinq_01775.
4) Nicotinate D-ribonucleotide => Deamino-NAD+. ATP + Nicotinate D-ribonucleotide <=> Diphosphate + Deamino-NAD+ (R03005, EC 2.7.7.18). Catalysed by nicotinate-nucleotide adenylyltransferase: nadD (Azoinq_08830).
5) Deamino-NAD+ => NAD+. ATP + Deamino-NAD+ + Ammonia <=> AMP + Diphosphate + NAD+ (R00189, EC 6.3.1.5). Catalysed by NAD+ synthase: Azoinq_10820.

Coenzyme A biosynthesis, pantothenate => CoA (module M00120, complete in this genome):
1) Pantothenate => D-4'-Phosphopantothenate. ATP + Pantothenate <=> ADP + D-4'-Phosphopantothenate (R03018, EC 2.7.1.33). Catalysed by type III pantothenate kinase: Azoinq_09170.
2) D-4'-Phosphopantothenate => (R)-4'-Phosphopantothenoyl-L-cysteine. CTP + D-4'-Phosphopantothenate + L-Cysteine <=> CMP + Diphosphate + (R)-4'-Phosphopantothenoyl-L-cysteine (R04231, EC 6.3.2.5). Catalysed by phosphopantothenoylcysteine decarboxylase / phosphopantothenate---cysteine ligase: coaBC (Azoinq_10465).
3) (R)-4'-Phosphopantothenoyl-L-cysteine => Pantetheine 4'-phosphate. (R)-4'-Phosphopantothenoyl-L-cysteine <=> Pantetheine 4'-phosphate + CO2 (R03269, EC 4.1.1.36). Catalysed by phosphopantothenoylcysteine decarboxylase / phosphopantothenate---cysteine ligase: coaBC.
4) Pantetheine 4'-phosphate => Dephospho-CoA. ATP + Pantetheine 4'-phosphate <=> Diphosphate + Dephospho-CoA (R03035, EC 2.7.7.3). Catalysed by pantetheine-phosphate adenylyltransferase: coaD (Azoinq_09045).
5) Dephospho-CoA => CoA. ATP + Dephospho-CoA <=> ADP + CoA (R00130, EC 2.7.1.24). Catalysed by dephospho-CoA kinase: Azoinq_09185.

Biotin biosynthesis, pimeloyl-ACP/CoA => biotin (module M00123, complete in this genome):
1) Pimeloyl-[acyl-carrier protein] => 8-Amino-7-oxononanoate. Pimeloyl-[acyl-carrier protein] + L-Alanine <=> 8-Amino-7-oxononanoate + Acyl-carrier protein + CO2 (R10124, EC 2.3.1.47). Catalysed by 8-amino-7-oxononanoate synthase: bioF (Azoinq_01655).
2) New starting compound: Pimeloyl-CoA => 8-Amino-7-oxononanoate. Pimeloyl-CoA + L-Alanine <=> 8-Amino-7-oxononanoate + CoA + CO2 (R03210, EC 2.3.1.47). Catalysed by 8-amino-7-oxononanoate synthase: bioF.
3) 8-Amino-7-oxononanoate => 7,8-Diaminononanoate. S-Adenosyl-L-methionine + 8-Amino-7-oxononanoate <=> S-Adenosyl-4-methylthio-2-oxobutanoate + 7,8-Diaminononanoate (R03231, EC 2.6.1.62). Catalysed by adenosylmethionine---8-amino-7-oxononanoate aminotransferase: Azoinq_01650.
4) 7,8-Diaminononanoate => Dethiobiotin. ATP + 7,8-Diaminononanoate + CO2 <=> ADP + Orthophosphate + Dethiobiotin (R03182, EC 6.3.3.3). Catalysed by dethiobiotin synthetase: bioD (Azoinq_01670).
5) Dethiobiotin => Biotin. Dethiobiotin + Sulfur donor + 2 S-Adenosyl-L-methionine + 2 e- + 2 H+ <=> Biotin + 2 L-Methionine + 2 5'-Deoxyadenosine (R01078, EC 2.8.1.6). Catalysed by biotin synthase: bioB (Azoinq_04685).

Molybdenum cofactor biosynthesis, GTP => molybdenum cofactor (module M00880, complete in this genome):
1) GTP => (8S)-3',8-Cyclo-7,8-dihydroguanosine 5'-triphosphate. GTP + S-Adenosyl-L-methionine + Reduced acceptor <=> (8S)-3',8-Cyclo-7,8-dihydroguanosine 5'-triphosphate + 5'-Deoxyadenosine + L-Methionine + Acceptor (R09394, EC 4.1.99.22). Catalysed by GTP 3',8-cyclase: moaA (Azoinq_09850), moaA (Azoinq_14515).
2) (8S)-3',8-Cyclo-7,8-dihydroguanosine 5'-triphosphate => Precursor Z. (8S)-3',8-Cyclo-7,8-dihydroguanosine 5'-triphosphate + H2O <=> Precursor Z + Diphosphate (R11372, EC 4.6.1.17). Catalysed by cyclic pyranopterin monophosphate synthase: moaC (Azoinq_03260).
3) Precursor Z => Molybdopterin. Precursor Z + 2 Thiocarboxy-[sulfur-carrier protein] <=> Molybdopterin + 2 Sulfur-carrier protein (R09395, EC 2.8.1.12). Catalysed by molybdopterin synthase catalytic subunit: moaE (Azoinq_09910).
4) Molybdopterin => Adenylated molybdopterin. ATP + Molybdopterin <=> Diphosphate + Adenylated molybdopterin (R09726, EC 2.7.7.75). Catalysed by molybdopterin adenylyltransferase: mog (Azoinq_04875).
5) Adenylated molybdopterin => Molybdoenzyme molybdenum cofactor. Adenylated molybdopterin + Molybdate <=> Molybdoenzyme molybdenum cofactor + AMP + H2O (R09735, EC 2.10.1.1). Catalysed by molybdopterin molybdotransferase: Azoinq_09900.

Adenine ribonucleotide biosynthesis, IMP => ADP,ATP (module M00049, complete in this genome):
1) IMP => N6-(1,2-Dicarboxyethyl)-AMP. GTP + IMP + L-Aspartate <=> GDP + Orthophosphate + N6-(1,2-Dicarboxyethyl)-AMP (R01135, EC 6.3.4.4). Catalysed by adenylosuccinate synthase: Azoinq_12915.
2) N6-(1,2-Dicarboxyethyl)-AMP => AMP. N6-(1,2-Dicarboxyethyl)-AMP <=> Fumarate + AMP (R01083, EC 4.3.2.2). Catalysed by adenylosuccinate lyase: purB (Azoinq_02665).
3) AMP => ADP. ATP + AMP <=> 2 ADP (R00127, EC 2.7.4.3). Catalysed by adenylate kinase: adk (Azoinq_11525).
4) ADP => ATP. ATP + NDP <=> ADP + Nucleoside triphosphate (R00331, EC 2.7.4.6). Catalysed by nucleoside-diphosphate kinase: ndk.

Lipoic acid biosynthesis, plants and bacteria, octanoyl-ACP => dihydrolipoyl-E2/H (module M00881, complete in this genome):
1) Octanoyl-[acp] => [Lipoyl-carrier protein E2]-N6-octanoyl-L-lysine. Octanoyl-[acp] + Lipoyl-carrier protein E2 <=> [Lipoyl-carrier protein E2]-N6-octanoyl-L-lysine + Acyl-carrier protein (R12427, EC 2.3.1.181). Catalysed by lipoyl(octanoyl) transferase: lipB (Azoinq_06340).
